One subsystem of Betaproteobacteria_bacterium (AuReMe/HoloInteract), a genome-scale metabolic model of Betaproteobacteria bacterium: 3 reactions and 3 genes.

1. aspartate/tyrosine/aromatic aminotransferase
   L-phenylalanine + 2-oxoglutarate <-> 3-phenyl-2-oxopropanoate + L-glutamate  (cytosol)
   Genes: IPN24_14610

2. 2-oxo-3-phenylpropanoate dioxygenase
   3-phenyl-2-oxopropanoate + dioxygen -> (2-hydroxyphenyl)acetate + CO2  (cytosol)
   Genes: IPN24_07030

3. phenylacetate--CoA ligase
   phenylacetate + ATP + CoA -> phenylacetyl-CoA + AMP + diphosphate  (cytosol)
   Genes: IPN24_15680

Genes: IPN24_14610, IPN24_07030, IPN24_15680

Subsystem: L-phenylalanine degradation IV (mammalian, via side chain)